MetaCyc:L-proline biosynthesis I (from L-glutamate) in an organism or community that the file does not name
Subsystem of Model Exported from COBRA Toolbox (emilpaulitz/PCM), a genome-scale metabolic model of an organism or community that the file does not name. It holds 3 reactions.

1. ATP:L-glutamate 5-phosphotransferase (R00239), EC 2.7.2.11
   Adenosine 5-triphosphate + Glutamate + 2 H+, proton => Adenosine 5-diphosphate + L-gamma-glutamyl  (chloroplast)

2. L-glutamate-5-semialdehyde:NADP+ 5-oxidoreductase (phosphorylating) (R03313), EC 1.2.1.41
   NADPH + L-gamma-glutamyl => NADP+ + Orthophosphate + H+, proton + L-glutamic  (chloroplast)

3. (spontaneous) (R03314)
   L-glutamic <=> H2O, water + H+, proton + (S)-1-pyrroline-5-carboxylate  (chloroplast)